One subsystem of Path2Models BMID000000142554, a genome-scale metabolic model of Chroococcidiopsis thermalis PCC 7203: 19 reactions and 20 genes.
The model assigns no subsystems; reactions are grouped by the KEGG pathway of their KEGG reaction, so a group may be only a fragment of its pathway. Arrows are two-way because the pipeline did not curate directions.

reaction | equation | compartment | EC | gene rule | PMID
pyruvate:pyruvate acetaldehydetransferase (decarboxylating) | H(+) + 2 pyruvate <=> CO(2) + 2-acetyllactate | intracellular | 2.2.1.6, 4.1.3.18 | Chro_1898 or Chro_2326 or Chro_4779 | -
2,3-Dihydroxy-3-methylbutanoate:NADP+ oxidoreductase (isomerizing) | H(+) + 2-acetyllactate + NADPH <=> NADP(+) + 2,3-dihydroxy-3-methylbutanoate | intracellular | 1.1.1.86 | Chro_5294 | -
2,3-Dihydroxy-3-methylbutanoate hydro-lyase | 2,3-dihydroxy-3-methylbutanoate <=> H2O + 3-methyl-2-oxobutanoate | intracellular | 4.2.1.9 | Chro_4183 | -
L-Valine:2-oxoglutarate aminotransferase | 3-methyl-2-oxobutanoate + L-glutamate <=> L-valine zwitterion + 2-oxoglutarate | intracellular | 2.6.1.42, 2.6.1.6 | Chro_0093 or Chro_1509 or Chro_3118 | -
5,10-Methylenetetrahydrofolate:3-methyl-2-oxobutanoate hydroxymethyltransferase | (6R)-5,10-methylenetetrahydrofolate + H2O + 3-methyl-2-oxobutanoate <=> (6S)-5,6,7,8-tetrahydrofolate + 2-dehydropantoate | intracellular | 2.1.2.11 | Chro_5312 | -
(R)-Pantoate:NADP+ 2-oxidoreductase | H(+) + NADPH + 2-dehydropantoate <=> NADP(+) + (R)-pantoate | intracellular | 1.1.1.169 | Chro_3077 | -
(R)-Pantoate:beta-alanine ligase (AMP-forming) | H(+) + diphosphate(3-) + AMP + (R)-pantothenate <=> beta-alanine zwitterion + ATP + (R)-pantoate | intracellular | 6.3.2.1 | Chro_5518 | -
L-aspartate 1-carboxy-lyase (beta-alanine-forming) | H(+) + L-aspartate(1-) <=> CO(2) + beta-alanine zwitterion | intracellular | 4.1.1.11, 4.1.1.15 | Chro_2806 | -
Pantothenate amidohydrolase | H2O + (R)-pantothenate <=> beta-alanine zwitterion + (R)-pantoate | intracellular | 3.5.1.22 | Chro_5518 | -
N-[(R)-4'-Phosphopantothenoyl]-L-cysteine carboxy-lyase | H(+) + N-[(R)-4-phosphonatopantothenoyl]-L-cysteinate <=> CO(2) + D-pantetheine 4'-phosphate | intracellular | 4.1.1.36 | Chro_2985 | -
ATP:pantothenate 4'-phosphotransferase | H(+) + D-pantetheine 4'-phosphate + ADP <=> pantetheine + ATP | intracellular | 2.7.1.33, 2.7.1.34 | Chro_2764 | -
ATP:pantetheine-4'-phosphate adenylyltransferase | H(+) + ATP + D-pantetheine 4'-phosphate <=> diphosphate(3-) + 3'-dephospho-CoA(2-) | intracellular | 2.7.7.3 | Chro_4395 | -
ATP:dephospho-CoA 3'-phosphotransferase | H(+) + CoA + ADP <=> ATP + 3'-dephospho-CoA(2-) | intracellular | 2.7.1.24 | Chro_2901 | -
Dephospho-CoA nucleotidohydrolase | H2O + 3'-dephospho-CoA(2-) <=> 2 H(+) + AMP + D-pantetheine 4'-phosphate | intracellular | 3.6.1.9 | Chro_4395 | -
(R)-4'-Phosphopantothenate:L-cysteine ligase | H(+) + diphosphate(3-) + AMP + N-[(R)-4-phosphonatopantothenoyl]-L-cysteinate <=> ATP + (R)-4'-phosphopantothenate + L-cysteine zwitterion | intracellular | 6.3.2.5 | Chro_2985 | -
(R)-4'-Phosphopantothenate:L-cysteine ligase | (R)-4'-phosphopantothenate + L-cysteine zwitterion + CTP(3-) <=> H(+) + diphosphate(3-) + CMP + N-[(R)-4-phosphonatopantothenoyl]-L-cysteinate | intracellular | 6.3.2.5 | Chro_2985 | -
ATP:pantothenate 4'-phosphotransferase | H(+) + N-[(R)-4-phosphonatopantothenoyl]-L-cysteinate + ADP <=> ATP + N-[(R)-pantothenoyl]-L-cysteinate | intracellular | 2.7.1.33 | Chro_2764 | -
ATP:pantothenate 4'-phosphotransferase | H(+) + (R)-4'-phosphopantothenate + ADP <=> ATP + (R)-pantothenate | intracellular | 2.7.1.33 | Chro_2764 | -
CoA:apo-[acyl-carrier-protein] pantetheinephosphotransferase | CoA + apo-[acyl-carrier protein] <=> adenosine 3',5'-bisphosphate + holo-[acyl-carrier protein] | intracellular | 2.7.8.-, 2.7.8.7 | Chro_1694 or Chro_3651 or Chro_3654 or Chro_1887 | -

Subsystem: Pantothenate and CoA biosynthesis